NAD salvage pathway I (PNC VI cycle) in an organism or community that the file does not name
Subsystem of GCA_002222615.2 (dienerlab/2026_strain_course), a genome-scale metabolic model of an organism or community that the file does not name. It holds 8 reactions and 5 genes.

- H2O + NAD => 2 H+ + AMP + Nicotinamide ribonucleotide in the cytosol. NAD+ phosphohydrolase (EC 3.6.1.23, 3.6.1.9), encoded by CP022412_2_3268 or CP022412_2_963.
- ATP + Nicotinamide ribonucleotide <=> NAD + PPi in the cytosol. ATP:nicotinamide-nucleotide adenylyltransferase (EC 2.7.7.18), encoded by CP022412_2_3524.
- PRPP + Niacin => PPi + Nicotinate ribonucleotide in the cytosol. Nicotinate D-ribonucleotide:diphosphate phosphoribosyltransferase (EC 6.3.4.21), encoded by CP022412_2_3459.
- ATP + Nicotinate ribonucleotide <=> PPi + Deamido-NAD in the cytosol. ATP:nicotinamide-nucleotide adenylyltransferase (EC 2.7.7.18), encoded by CP022412_2_3524.
- ATP + NH3 + Deamido-NAD => 2 H+ + NAD + AMP + PPi in the cytosol. deamido-NAD+:ammonia ligase (AMP-forming) (EC 6.3.5.1), encoded by CP022412_2_1948.
- H2O + ATP + L-Glutamine + Deamido-NAD => 2 H+ + NAD + AMP + L-Glutamate + PPi in the cytosol. Deamido-NAD+:L-glutamine amido-ligase (AMP-forming) (EC 6.3.5.1), encoded by CP022412_2_1948.
- H2O + Deamido-NAD => 2 H+ + AMP + Nicotinate ribonucleotide in the cytosol. Deamino-NAD+ nucleotidohydrolase (EC 3.6.1.23, 3.6.1.9), encoded by CP022412_2_3268 or CP022412_2_963.
- H2O + ATP + PRPP + Niacin => H+ + ADP + Phosphate + PPi + Nicotinate ribonucleotide in the cytosol. nicotinic acid mononucleotide pyrophosphorylase (EC 6.3.4.21), encoded by CP022412_2_3459.